One subsystem of Lactobacillus agilis strain UMNLA3 (Tjmoutinho/Lactobacillus), a genome-scale metabolic model of Ligilactobacillus agilis: 13 reactions and 12 genes.
The model file names no subsystems; reactions are grouped by the subsystem or pathway that their identifiers have in BiGG, VMH, KEGG or MetaCyc, so a group may be only a fragment of its pathway.

- 2-Oxoglutarate + L-histidinol-phosphate ⇌ L-Glutamate + imidazole acetol-phosphate in the cytosol. 5-Amino-2-oxopentanoate:2-oxoglutarate aminotransferase (EC 2.6.1.9), encoded by 1601_._17_._peg_._2093.
- L-Glutamate + Formamide → H2O + N-Formimino-L-glutamate in the cytosol. N-Formimino-L-glutamate formiminohydrolase (EC 3.5.3.8), encoded by 1601_._17_._peg_._396.
- L-Glutamate + 5-Formiminotetrahydrofolate ⇌ Tetrahydrofolate + N-Formimino-L-glutamate in the cytosol. 5-Formiminotetrahydrofolate:L-glutamate N-formiminotransferase (EC 2.1.2.5), encoded by 1601_._17_._peg_._825.
- ATP + PRPP → PPi + H+ + Phosphoribosyl-ATP in the cytosol. 1-(5-phospho-D-ribosyl)-ATP:diphosphate phospho-alpha-D-ribosyl-transferase (EC 2.4.2.17), encoded by 1601_._17_._peg_._2084.
- H2O + Phosphoribosyl-ATP → PPi + 2 H+ + Phosphoribosyl-AMP in the cytosol. Phosphoribosyl-ATP pyrophosphohydrolase (EC 3.6.1.31), encoded by 1601_._17_._peg_._2091 and 1601_._17_._peg_._2092.
- H2O + Phosphoribosyl-AMP ⇌ phosphoribosylformiminoaicar-phosphate in the cytosol. 1-(5-phospho-D-ribosyl)-AMP 1,6-hydrolase (EC 3.5.4.19), encoded by 1601_._17_._peg_._2091 and 1601_._17_._peg_._2092.
- H+ + phosphoribosylformiminoaicar-phosphate ⇌ phosphoribulosylformimino-AICAR-phosphate in the cytosol. N-(5'-Phospho-D-ribosylformimino)-5-amino-1- (5''-phospho-D-ribosyl)-4-imidazolecarboxamide ketol-isomerase (EC 5.3.1.16), encoded by 1601_._17_._peg_._2089.
- L-Glutamine + phosphoribulosylformimino-AICAR-phosphate → L-Glutamate + 2 H+ + D-erythro-imidazol-glycerol-phosphate + AICAR in the cytosol. Imidazole-glycerol-3-phosphate synthase (EC 2.4.2.-, 4.1.3.-, 4.3.2.10), encoded by 1601_._17_._peg_._2090.
- D-erythro-imidazol-glycerol-phosphate → H2O + imidazole acetol-phosphate in the cytosol. D-erythro-1-(Imidazol-4-yl)glycerol 3-phosphate hydro-lyase (EC 4.2.1.19), encoded by 1601_._17_._peg_._2087.
- H2O + L-histidinol-phosphate → Phosphate + L-Histidinol in the cytosol. L-Histidinol-phosphate phosphohydrolase (EC 3.1.3.15), encoded by 1601_._17_._peg_._2083.
- NAD + L-Histidinol ⇌ NADH + H+ + L-Histidinal in the cytosol. L-Histidinol:NAD+ oxidoreductase (EC 1.1.1.23), encoded by 1601_._17_._peg_._2086 or 1601_._17_._peg_._2086.
- H2O + NAD + L-Histidinal → NADH + 2 H+ + L-Histidine in the cytosol. L-Histidinal:NAD+ oxidoreductase (EC 1.1.1.23), encoded by 1601_._17_._peg_._2086 or 1601_._17_._peg_._2086.
- H2O + N-Formyl-L-aspartate ⇌ L-Aspartate + Formate in the cytosol. N-Formyl-L-aspartate amidohydrolase (EC 3.5.1.15, 3.5.1.8), encoded by 1601_._17_._peg_._1127.

Genes: 1601_._17_._peg_._2093, 1601_._17_._peg_._2084, 1601_._17_._peg_._2083, 1601_._17_._peg_._2086, 1601_._17_._peg_._2091, 1601_._17_._peg_._2092, 1601_._17_._peg_._2089, 1601_._17_._peg_._1127, 1601_._17_._peg_._2090, 1601_._17_._peg_._396, 1601_._17_._peg_._2087, 1601_._17_._peg_._825

Subsystem: Histidine metabolism